One subsystem of Path2Models BMID000000140584, a genome-scale metabolic model of Clostridium botulinum BKT015925: 1 reaction and 2 genes.
The model assigns no subsystems; reactions are grouped by the KEGG pathway of their KEGG reaction, so a group may be only a fragment of its pathway. Arrows are two-way because the pipeline did not curate directions.

reaction | equation | compartment | EC | gene rule | PMID
R05508 | (S)-lactate + acetyl-CoA(4-) <-> lactoyl-CoA(4-) + acetate | intracellular | 2.8.3.1 | CbC4_1686 or CbC4_2162 | -

Subsystem: Styrene degradation